fluoroacetate and fluorothreonine biosynthesis in Enterobacter hormaechei
Subsystem of Enterobacter-Hormaechei (paromita98/RECONSTRUCTION-OF-GENOME-SCALE-METABOLIC-MODEL), a genome-scale metabolic model of Enterobacter hormaechei. It holds 12 reactions and 11 genes.

1. Adenosine:phosphate alpha-D-ribosyltransferase, EC 2.4.2.1
   Phosphate + Adenosine ⇌ Adenine + Ribose 1-phosphate  (cytosol)
   Genes: NZ_CP035385_1_3541166_3540438 or NZ_CP035385_1_622568_623284

2. Deoxyadenosine:orthophosphate ribosyltransferase, EC 2.4.2.1
   Phosphate + Deoxyadenosine ⇌ Adenine + deoxyribose-1-phosphate  (cytosol)
   Genes: NZ_CP035385_1_3541166_3540438 or NZ_CP035385_1_622568_623284

3. Deoxyguanosine:orthophosphate ribosyltransferase, EC 2.4.2.1
   Phosphate + Deoxyguanosine ⇌ Guanine + deoxyribose-1-phosphate  (cytosol)
   Genes: NZ_CP035385_1_3541166_3540438 or NZ_CP035385_1_619858_621162 or NZ_CP035385_1_622568_623284

4. guanosine:phosphate alpha-D-ribosyltransferase, EC 2.4.2.1
   Phosphate + Guanosine ⇌ Ribose 1-phosphate + Guanine  (cytosol)
   Genes: NZ_CP035385_1_3541166_3540438 or NZ_CP035385_1_622568_623284

5. inosine:phosphate alpha-D-ribosyltransferase, EC 2.4.2.1
   Phosphate + Inosine ⇌ Ribose 1-phosphate + HYXN  (cytosol)
   Genes: NZ_CP035385_1_3541166_3540438 or NZ_CP035385_1_622568_623284

6. Deoxyinosine:orthophosphate ribosyltransferase, EC 2.4.2.1
   Phosphate + Deoxyinosine ⇌ HYXN + deoxyribose-1-phosphate  (cytosol)
   Genes: NZ_CP035385_1_3541166_3540438 or NZ_CP035385_1_619858_621162 or NZ_CP035385_1_622568_623284

7. deoxyuridine:orthophosphate 2-deoxy-D-ribosyltransferase, EC 2.4.2.1
   Phosphate + Deoxyuridine ⇌ Uracil + deoxyribose-1-phosphate  (cytosol)
   Genes: NZ_CP035385_1_3541166_3540438 or NZ_CP035385_1_619858_621162 or NZ_CP035385_1_622568_623284

8. purine-nucleoside:phosphate ribosyltransferase, EC 2.4.2.1
   Phosphate + Nebularine ⇌ Ribose 1-phosphate + Purine  (cytosol)
   Genes: NZ_CP035385_1_3541166_3540438 or NZ_CP035385_1_622568_623284

9. N-Ribosylnicotinamide:orthophosphate ribosyltransferase, EC 2.4.2.1
   Phosphate + N-Ribosylnicotinamide → H+ + Ribose 1-phosphate + Nicotinamide  (cytosol)
   Genes: NZ_CP035385_1_3541166_3540438 or NZ_CP035385_1_622568_623284

10. Nicotinate D-ribonucleoside:orthophosphate ribosyltransferase, EC 2.4.2.1
   Phosphate + Nicotinate D-ribonucleoside → H+ + Ribose 1-phosphate + Niacin  (cytosol)
   Genes: NZ_CP035385_1_3541166_3540438 or NZ_CP035385_1_622568_623284

11. Xanthosine:orthophosphate ribosyltransferase, EC 2.4.2.1
   Phosphate + Xanthosine → Ribose 1-phosphate + XAN  (cytosol)
   Genes: NZ_CP035385_1_3541166_3540438 or NZ_CP035385_1_622568_623284

12. fluoroacetaldehyde:NAD+ oxidoreductase, EC 1.2.1.69
   H2O + NAD + Fluoroacetaldehyde ⇌ 2 H+ + NADH + HFA  (cytosol)
   Genes: NZ_CP035385_1_1187067_1185586 or NZ_CP035385_1_2208877_2210373 or NZ_CP035385_1_2261596_2263035 or NZ_CP035385_1_2487284_2485887 or NZ_CP035385_1_3870163_3868730 or NZ_CP035385_1_4301117_4299681 or NZ_CP035385_1_4646031_4644496 or NZ_CP035385_1_590638_589175

Genes: NZ_CP035385_1_3541166_3540438, NZ_CP035385_1_622568_623284, NZ_CP035385_1_619858_621162, NZ_CP035385_1_1187067_1185586, NZ_CP035385_1_2208877_2210373, NZ_CP035385_1_2261596_2263035, NZ_CP035385_1_2487284_2485887, NZ_CP035385_1_3870163_3868730, NZ_CP035385_1_4301117_4299681, NZ_CP035385_1_4646031_4644496, NZ_CP035385_1_590638_589175